# Fatty acid biosynthesis - Mycobacterium tuberculosis RGTB423
KEGG pathway mti00061
Organism: Mycobacterium tuberculosis RGTB423 (Prokaryotes > Bacteria > Actinomycetota > Mycobacterium)
Derived from the reference map by orthology, which does not show that the pathway is active here.
Only part of this genome's gene assignments is listed here.
Class: Metabolism > Lipid metabolism

## Reactions
Acetoacetyl-[acp] <=> (3R)-3-Hydroxybutanoyl-[acyl-carrier protein]. (3R)-3-Hydroxybutanoyl-[acyl-carrier protein] + NADP+ <=> Acetoacetyl-[acp] + NADPH + H+ (R04533, EC 1.1.1.100). Catalysed by 3-oxoacyl-[acyl-carrier protein] reductase: fabG (MRGA423_01560), MRGA423_22495.
3-Oxohexanoyl-[acp] <=> (3R)-3-Hydroxyhexanoyl-[acyl-carrier protein]. (3R)-3-Hydroxyhexanoyl-[acyl-carrier protein] + NADP+ <=> 3-Oxohexanoyl-[acp] + NADPH + H+ (R04953, EC 1.1.1.100). Catalysed by 3-oxoacyl-[acyl-carrier protein] reductase: fabG, MRGA423_22495.
3-Oxooctanoyl-[acp] <=> (3R)-3-Hydroxyoctanoyl-[acyl-carrier protein]. (3R)-3-Hydroxyoctanoyl-[acyl-carrier protein] + NADP+ <=> 3-Oxooctanoyl-[acp] + NADPH + H+ (R04536, EC 1.1.1.100). Catalysed by 3-oxoacyl-[acyl-carrier protein] reductase: fabG, MRGA423_22495.
3-Oxodecanoyl-[acp] <=> (3R)-3-Hydroxydecanoyl-[acyl-carrier protein]. (3R)-3-Hydroxydecanoyl-[acyl-carrier protein] + NADP+ <=> 3-Oxodecanoyl-[acp] + NADPH (R04534, EC 1.1.1.100). Catalysed by 3-oxoacyl-[acyl-carrier protein] reductase: fabG, MRGA423_22495.
3-Oxododecanoyl-[acp] <=> (3R)-3-Hydroxydodecanoyl-[acyl-carrier protein]. (3R)-3-Hydroxydodecanoyl-[acyl-carrier protein] + NADP+ <=> 3-Oxododecanoyl-[acp] + NADPH + H+ (R04964, EC 1.1.1.100). Catalysed by 3-oxoacyl-[acyl-carrier protein] reductase: fabG, MRGA423_22495.
3-Oxotetradecanoyl-[acp] <=> (3R)-3-Hydroxytetradecanoyl-[acyl-carrier protein]. (3R)-3-Hydroxytetradecanoyl-[acyl-carrier protein] + NADP+ <=> 3-Oxotetradecanoyl-[acp] + NADPH + H+ (R04566, EC 1.1.1.100). Catalysed by 3-oxoacyl-[acyl-carrier protein] reductase: fabG, MRGA423_22495.
3-Oxohexadecanoyl-[acp] <=> (3R)-3-Hydroxypalmitoyl-[acyl-carrier protein]. (3R)-3-Hydroxypalmitoyl-[acyl-carrier protein] + NADP+ <=> 3-Oxohexadecanoyl-[acp] + NADPH + H+ (R04543, EC 1.1.1.100). Catalysed by 3-oxoacyl-[acyl-carrier protein] reductase: fabG, MRGA423_22495.
Acetyl-CoA <=> Malonyl-CoA. ATP + Acetyl-CoA + HCO3- <=> ADP + Orthophosphate + Malonyl-CoA (R00742, EC 6.4.1.2). Catalysed by acetyl-CoA carboxylase biotin carboxyl carrier protein: MRGA423_20180; acetyl-CoA/propionyl-CoA/long-chain acyl-CoA carboxylase, biotin carboxylase, biotin carboxyl carrier protein: MRGA423_20595; acetyl-CoA/propionyl-CoA carboxylase carboxyl transferase subunit: MRGA423_13990.
Malonyl-CoA => Malonyl-[acyl-carrier protein]. Malonyl-CoA + Acyl-carrier protein <=> CoA + Malonyl-[acyl-carrier protein] (R01626, EC 2.3.1.39). Catalysed by [acyl-carrier-protein] S-malonyltransferase: MRGA423_04045, MRGA423_13970.
3-Oxoacyl-[acyl-carrier protein] <=> (3R)-3-Hydroxyacyl-[acyl-carrier protein]. (3R)-3-Hydroxyacyl-[acyl-carrier protein] + NADP+ <=> 3-Oxoacyl-[acyl-carrier protein] + NADPH + H+ (R02767, EC 1.1.1.100). Catalysed by 3-oxoacyl-[acyl-carrier protein] reductase: fabG, MRGA423_22495.
3-Oxostearoyl-[acp] <=> (3R)-3-Hydroxyoctadecanoyl-[acyl-carrier protein]. 3-Oxostearoyl-[acp] + NADPH + H+ <=> (3R)-3-Hydroxyoctadecanoyl-[acyl-carrier protein] + NADP+ (R07763, EC 1.1.1.100). Catalysed by 3-oxoacyl-[acyl-carrier protein] reductase: fabG, MRGA423_22495.
Octadecanoyl-[acyl-carrier protein] => Oleoyl-[acyl-carrier protein]. Octadecanoyl-[acyl-carrier protein] + 2 Reduced ferredoxin + Oxygen + 2 H+ <=> Oleoyl-[acyl-carrier protein] + 2 Oxidized ferredoxin + 2 H2O (R03370, EC 1.14.19.2). Catalysed by acyl-[acyl-carrier protein] desaturase: MRGA423_05170; acyl-[acyl-carrier protein] desaturase: MRGA423_06850.
Hexadecanoyl-[acp] => Hexadecenoyl-[acyl-carrier protein]. Hexadecanoyl-[acp] + 2 Reduced ferredoxin + Oxygen + 2 H+ <=> Hexadecenoyl-[acyl-carrier protein] + 2 Oxidized ferredoxin + 2 H2O (R08161, EC 1.14.19.2). Catalysed by acyl-[acyl-carrier protein] desaturase: MRGA423_05170; acyl-[acyl-carrier protein] desaturase: MRGA423_06850.
